bin31_SPAdes_re-assembly_contigs.fa_assembly.RAST.mdl (vicru93/Community-scale-metabolic-modelling-in-AD): Peptidoglycan biosynthesis
Organism: an organism or community that the file does not name
6 reactions and 9 genes.
The model file names no subsystems; reactions are grouped by the subsystem or pathway that their identifiers have in BiGG, VMH, KEGG or MetaCyc, so a group may be only a fragment of its pathway.

1. UDP-N-acetylmuramoyl-L-alanyl-D-glutamyl-L-lysine:alanyl-D-alanine, EC 6.3.2.10
   ATP + Ala-Ala + UDP-N-acetylmuramoyl-L-alanyl-gamma-D-glutamyl-L-lysine -> ADP + Phosphate + H+ + UDPMurAc(oyl-L-Ala-D-gamma-Glu-L-Lys-D-Ala-D-Ala)  (cytosol)
   Genes: bin31_SPAdes_re-assembly_contigs.fa_assembly.RAST.CDS.107_mRNA and bin31_SPAdes_re-assembly_contigs.fa_assembly.RAST.CDS.107 and bin31_SPAdes_re-assembly_contigs.fa_assembly.RAST.CDS.1524

2. UDPMurAc(oyl-L-Ala-D-gamma-Glu-L-Lys-D-Ala-D-Ala):undecaprenyl-phosphate phospho-N-acetylmuramoyl-pentapeptide-transferase, EC 2.7.8.13
   Undecaprenylphosphate + UDPMurAc(oyl-L-Ala-D-gamma-Glu-L-Lys-D-Ala-D-Ala) <-> UMP + MurAc(oyl-L-Ala-D-gamma-Glu-L-Lys-D-Ala-D-Ala)-diphospho- undecaprenol  (cytosol)
   Genes: bin31_SPAdes_re-assembly_contigs.fa_assembly.RAST.CDS.534_mRNA and bin31_SPAdes_re-assembly_contigs.fa_assembly.RAST.CDS.534

3. UDP-N-acetylmuramoyl-L-alanyl-gamma-D-glutamyl-meso-2,6-diaminopimeloyl-D-alanyl-D-alanine:undecaprenyl-phosphate phospho-N-acetylmuramoyl-pentapeptide-transferase, EC 2.7.8.13
   Undecaprenylphosphate + UDP-N-acetylmuramoyl-L-alanyl-D-glutamyl-6-carboxy-L-lysyl-D-alanyl- D-alanine <-> UMP + Undecaprenyl-diphospho-N-acetylmuramoyl-L-alanyl-D-glutamyl-meso-2-6-diaminopimeloyl-D-alanyl-D-alanine  (cytosol)
   Genes: bin31_SPAdes_re-assembly_contigs.fa_assembly.RAST.CDS.534_mRNA and bin31_SPAdes_re-assembly_contigs.fa_assembly.RAST.CDS.534

4. UDP-N-acetyl-D-glucosamine:undecaprenyl-diphospho-N-acetylmuramoyl-L-alanyl-gamma-D-glutamyl-meso-2,6-diaminopimeloyl-D-alanyl-D-alanine 4-beta-N-acetylglucosaminlytransferase, EC 2.4.1.227
   UDP-N-acetylglucosamine + Undecaprenyl-diphospho-N-acetylmuramoyl-L-alanyl-D-glutamyl-meso-2-6-diaminopimeloyl-D-alanyl-D-alanine <-> UDP + Undecaprenyl-diphospho-N-acetylmuramoyl--N-acetylglucosamine-L-ala-D-glu-meso-2-6-diaminopimeloyl-D-ala-D-ala  (cytosol)
   Genes: bin31_SPAdes_re-assembly_contigs.fa_assembly.RAST.CDS.537 and bin31_SPAdes_re-assembly_contigs.fa_assembly.RAST.CDS.537_mRNA

5. UDP-N-acetyl-D-glucosamine:N-acetyl-alpha-D-muramyl(oyl-L-Ala-gamma-D-Glu-L-Lys-D-Ala-D-Ala)-diphosphoundecaprenol 4-beta-N-acetylglucosaminlytransferase, EC 2.4.1.227
   UDP-N-acetylglucosamine + MurAc(oyl-L-Ala-D-gamma-Glu-L-Lys-D-Ala-D-Ala)-diphospho- undecaprenol <-> UDP + Undecaprenyl-diphospho-N-acetylmuramoyl-(N-acetylglucosamine)-L-alanyl-gamma-D-glutamyl-L-lysyl-D-alanyl-D-alanine  (cytosol)
   Genes: bin31_SPAdes_re-assembly_contigs.fa_assembly.RAST.CDS.537 and bin31_SPAdes_re-assembly_contigs.fa_assembly.RAST.CDS.537_mRNA

6. Undecaprenyl-diphosphate phosphohydrolase, EC 3.6.1.27
   H2O + Bactoprenyl diphosphate -> Phosphate + 2 H+ + Undecaprenylphosphate  (cytosol)
   Genes: bin31_SPAdes_re-assembly_contigs.fa_assembly.RAST.CDS.1620_mRNA and bin31_SPAdes_re-assembly_contigs.fa_assembly.RAST.CDS.1620

Genes: bin31_SPAdes_re-assembly_contigs.fa_assembly.RAST.CDS.537, bin31_SPAdes_re-assembly_contigs.fa_assembly.RAST.CDS.537_mRNA, bin31_SPAdes_re-assembly_contigs.fa_assembly.RAST.CDS.534_mRNA, bin31_SPAdes_re-assembly_contigs.fa_assembly.RAST.CDS.534, bin31_SPAdes_re-assembly_contigs.fa_assembly.RAST.CDS.107_mRNA, bin31_SPAdes_re-assembly_contigs.fa_assembly.RAST.CDS.107, bin31_SPAdes_re-assembly_contigs.fa_assembly.RAST.CDS.1524, bin31_SPAdes_re-assembly_contigs.fa_assembly.RAST.CDS.1620_mRNA, bin31_SPAdes_re-assembly_contigs.fa_assembly.RAST.CDS.1620